857099.9 (emmamglass/PATHGENN): Biotin metabolism
Organism: Streptococcus mutans OMZ175
3 reactions and 3 genes.
The model file names no subsystems; reactions are grouped by the subsystem or pathway that their identifiers have in BiGG, VMH, KEGG or MetaCyc, so a group may be only a fragment of its pathway.
The model names genes by KEGG entries, such as smc:SmuNN2025_0530. These are probably homologs, not this organism's own genes.

1. Biotin:CoA ligase (AMP-forming) (rxn00792_c), EC 6.2.1.11, 6.3.4.10, 6.3.4.11
   BIOT + ATP => Biotinyl-5-AMP + PPi  (cytosol)
   Genes: smc:SmuNN2025_0530 or wci:WS105_0555

2. Biotinyl-5'-AMP:apo-[carboxylase] ligase (AMP-forming) (rxn06864_c), EC 6.3.4.10, 6.3.4.11, 6.3.4.15
   Apo-[carboxylase] + Biotinyl-5-AMP <=> AMP + 2 H+ + Holo-[carboxylase]  (cytosol)
   Genes: smc:SmuNN2025_0530 or wci:WS105_0555

3. 7,8-Diaminononanoate:carbon-dioxide cyclo-ligase (rxn27785_c), EC 6.3.3.3
   7-8-Diaminononanoate + ATP + CO2 => Dethiobiotin + ADP + Phosphate + 3 H+  (cytosol)
   Genes: sgl:SG1466

Genes: smc:SmuNN2025_0530, wci:WS105_0555, sgl:SG1466